Glycerophospholipid metabolism in an organism or community that the file does not name (part 1 of 2)
Subsystem of SRR9220717.asm1 (Gibbons-Lab/2021_microbiome_course_data), a genome-scale metabolic model of an organism or community that the file does not name. It holds 161 reactions and 29 genes.
The model file names no subsystems; reactions are grouped by the subsystem or pathway that their identifiers have in BiGG, VMH, KEGG or MetaCyc, so a group may be only a fragment of its pathway.

1. 2 acyl acyl carrier protein glycerophospho glycerol acyltransferase  n C160
   2-Acyl-sn-glycero-3-phosphoglycerol (n-C16:1) + Cis-hexadec-9-enoyl-[acyl-carrier protein] (n-C16:1) → Acyl carrier protein + Phosphatidylglycerol (dihexadec-9-enoyl, n-C16:1)  (cytosol)
   Genes: k141_141_165

2. 2 acyl acyl carrier protein glycerophospho glycerol acyltransferase  n C160
   2-Acyl-sn-glycero-3-phosphoethanolamine (n-C16:1) + Cis-hexadec-9-enoyl-[acyl-carrier protein] (n-C16:1) → Acyl carrier protein + Phosphatidylethanolamine (dihexadec-9enoyl, n-C16:1)  (cytosol)
   Genes: k141_141_165

3. 2-acyl-glycerophospho-ethanolamine acyltransferase (n-C14:0)
   2-Acyl-sn-glycero-3-phosphoethanolamine (n-C14:0) + ATP + Tetradecanoate (n-C14:0) → AMP + Phosphatidylethanolamine (ditetradecanoyl, n-C14:0) + Diphosphate  (cytosol)
   Genes: k141_141_164
   MetaNetX MNXR94758

4. 2-acyl-glycerophospho-ethanolamine acyltransferase (n-C16:0), EC 2.3.1.40
   2-Acyl-sn-glycero-3-phosphoethanolamine (n-C16:0) + ATP + Hexadecanoate (n-C16:0) → AMP + Phosphatidylethanolamine (dihexadecanoyl, n-C16:0) + Diphosphate  (cytosol)
   Genes: k141_141_164
   MetaNetX MNXR94760

5. 2-acyl-glycerophospho-ethanolamine acyltransferase (n-C18:0), EC 2.3.1.40
   2-Acyl-sn-glycero-3-phosphoethanolamine (n-C18:0) + ATP + Octadecanoate (n-C18:0) → AMP + Phosphatidylethanolamine (dioctadecanoyl, n-C18:0) + Diphosphate  (cytosol)
   Genes: k141_141_164
   MetaNetX MNXR94762

6. 2-acyl-glycerophospho-ethanolamine acyltransferase (n-C18:1)
   2-Acyl-sn-glycero-3-phosphoethanolamine (n-C18:1) + ATP + Octadecenoate (n-C18:1) → AMP + Phosphatidylethanolamine (dioctadec-11-enoyl, n-C18:1) + Diphosphate  (cytosol)
   Genes: k141_141_164
   MetaNetX MNXR94763

7. 2-acyl-glycerophospho-glycerol acyltransferase (n-C14:0)
   2-Acyl-sn-glycero-3-phosphoglycerol (n-C14:0) + ATP + Tetradecanoate (n-C14:0) → AMP + Phosphatidylglycerol (ditetradecanoyl, n-C14:0) + Diphosphate  (cytosol)
   Genes: k141_141_164
   MetaNetX MNXR94772

8. 2-acyl-glycerophospho-glycerol acyltransferase (n-C16:0)
   2-Acyl-sn-glycero-3-phosphoglycerol (n-C16:0) + ATP + Hexadecanoate (n-C16:0) → AMP + Phosphatidylglycerol (dihexadecanoyl, n-C16:0) + Diphosphate  (cytosol)
   Genes: k141_141_164
   MetaNetX MNXR94774

9. 2-acyl-glycerophospho-glycerol acyltransferase (n-C18:0)
   2-Acyl-sn-glycero-3-phosphoglycerol (n-C18:0) + ATP + Octadecanoate (n-C18:0) → AMP + Phosphatidylglycerol (dioctadecanoyl, n-C18:0) + Diphosphate  (cytosol)
   Genes: k141_141_164
   MetaNetX MNXR94776

10. 2-acyl-glycerophospho-glycerol acyltransferase (n-C18:1)
   2-Acyl-sn-glycero-3-phosphoglycerol (n-C18:1) + ATP + Octadecenoate (n-C18:1) → AMP + Phosphatidylglycerol (dioctadec-11-enoyl, n-C18:1) + Diphosphate  (cytosol)
   Genes: k141_141_164
   MetaNetX MNXR94777

11. Acyl-(acyl carrier protein):phosphate acyltransferase (C12:0)
   Dodecanoyl-ACP (n-C12:0ACP) + H+ + Phosphate → Acyl carrier protein + Dodecanoly-phosphate (n-C12:0)  (cytosol)
   Genes: k141_128_6 or (k141_128_2 and k141_128_6)
   MetaNetX MNXR95395

12. Acyl-phosphate:glycerol-3-phosphate acyltransferase (C12:0)
   Dodecanoly-phosphate (n-C12:0) + Glycerol 3-phosphate → 1-dodecanoyl-sn-glycerol 3-phosphate + H+ + Phosphate  (cytosol)
   Genes: k141_195_49
   MetaNetX MNXR95869

13. 1-tetradecanoyl-sn-glycerol 3-phosphate O-acyltransferase (n-C12:0), EC 2.3.1.51
   1-dodecanoyl-sn-glycerol 3-phosphate + Dodecanoyl-ACP (n-C12:0ACP) → Acyl carrier protein + 1,2-didodecanoyl-sn-glycerol 3-phosphate  (cytosol)
   Genes: k141_195_12
   MetaNetX MNXR95558

14. CDP-diacylglycerol synthetase (n-C12:0), EC 2.7.7.41
   CTP + H+ + 1,2-didodecanoyl-sn-glycerol 3-phosphate → CDP-1,2-didodecanoylglycerol + Diphosphate  (cytosol)
   Genes: k141_193_198 or k141_30_98
   MetaNetX MNXR97154

15. CDP-Diacylglycerol pyrophostatase (n-C12:0), EC 3.6.1.26
   CDP-1,2-didodecanoylglycerol + H2O → CMP + 2 H+ + 1,2-didodecanoyl-sn-glycerol 3-phosphate  (cytosol)
   Genes: k141_172_85
   MetaNetX MNXR96500

16. Phosphatidate phosphatase (n-C12:0)
   H2O + 1,2-didodecanoyl-sn-glycerol 3-phosphate → 1,2-Diacyl-sn-glycerol (didodecanoyl, n-C12:0) + Phosphate  (cytosol)
   Genes: k141_30_27
   MetaNetX MNXR102347

17. Diacylglycerol kinase (n-C12:0)
   1,2-Diacyl-sn-glycerol (didodecanoyl, n-C12:0) + ATP → ADP + H+ + 1,2-didodecanoyl-sn-glycerol 3-phosphate  (cytosol)
   Genes: k141_118_37
   MetaNetX MNXR97091

18. Phosphatidylglycerol synthase (n-C12:0), EC 2.7.8.5
   CDP-1,2-didodecanoylglycerol + Glycerol 3-phosphate → CMP + H+ + Phosphatidylglycerophosphate (didodecanoyl, n-C12:0)  (cytosol)
   Genes: k141_215_298
   MetaNetX MNXR102589

19. Phosphatidylglycerol phosphate phosphatase (n-C14:0), EC 3.1.3.27
   H2O + Phosphatidylglycerophosphate (didodecanoyl, n-C12:0) → Phosphatidylglycerol (didodecanoyl, n-C12:0) + Phosphate  (cytosol)
   Genes: k141_190_76 or k141_30_27
   MetaNetX MNXR102560

20. Phosphatidylserine syntase (n-C12:0), EC 2.7.8.8
   CDP-1,2-didodecanoylglycerol + L-Serine → CMP + H+ + Phosphatidylserine (didodecanoyl, n-C12:0)  (cytosol)
   Genes: k141_24_3
   MetaNetX MNXR103266

21. Phosphatidylserine decarboxylase (n-C12:0), EC 4.1.1.65
   H+ + Phosphatidylserine (didodecanoyl, n-C12:0) → CO2 + Phosphatidylethanolamine (didodecanoyl, n-C12:0)  (cytosol)
   Genes: k141_118_151
   MetaNetX MNXR103229

22. Acylphosphatase (C12:0)
   Dodecanoly-phosphate (n-C12:0) + H2O → Dodecanoate (n-C12:0) + 2 H+ + Phosphate  (cytosol)
   Genes: k141_142_99
   MetaNetX MNXR95876

23. 2-acyl-glycerophospho-ethanolamine acyltransferase (n-C12:0)
   2-Acyl-sn-glycero-3-phosphoethanolamine (n-C12:0) + ATP + Dodecanoate (n-C12:0) → AMP + Phosphatidylethanolamine (didodecanoyl, n-C12:0) + Diphosphate  (cytosol)
   Genes: k141_141_164
   MetaNetX MNXR94757

24. 2-acyl-glycerophospho-glycerol acyltransferase (n-C12:0)
   2-Acyl-sn-glycero-3-phosphoglycerol (n-C12:0) + ATP + Dodecanoate (n-C12:0) → AMP + Phosphatidylglycerol (didodecanoyl, n-C12:0) + Diphosphate  (cytosol)
   Genes: k141_141_164
   MetaNetX MNXR94771

25. Acyl-(acyl carrier protein):phosphate acyltransferase (C14:1)
   H+ + Phosphate + Cis-tetradec-7-enoyl-[acyl-carrier protein] (n-C14:1) → Acyl carrier protein + Tetradecanoyl-phosphate (n-C14:1)  (cytosol)
   Genes: k141_128_6 or (k141_128_2 and k141_128_6)
   MetaNetX MNXR95397

26. Acyl-phosphate:glycerol-3-phosphate acyltransferase (C14:1)
   Glycerol 3-phosphate + Tetradecanoyl-phosphate (n-C14:1) → 1-tetradec-7-enoyl-sn-glycerol 3-phosphate + H+ + Phosphate  (cytosol)
   Genes: k141_195_49
   MetaNetX MNXR95871

27. 1-tetradec-7-enoyl-sn-glycerol 3-phosphate O-acyltransferase (n-C14:1), EC 2.3.1.51
   1-tetradec-7-enoyl-sn-glycerol 3-phosphate + Cis-tetradec-7-enoyl-[acyl-carrier protein] (n-C14:1) → Acyl carrier protein + 1,2-ditetradec-7-enoyl-sn-glycerol 3-phosphate  (cytosol)
   Genes: k141_195_12
   MetaNetX MNXR95560

28. CDP-diacylglycerol synthetase (n-C14:1), EC 2.7.7.41
   CTP + H+ + 1,2-ditetradec-7-enoyl-sn-glycerol 3-phosphate → CDP-1,2-ditetradec-7-enoylglycerol + Diphosphate  (cytosol)
   Genes: k141_193_198 or k141_30_98
   MetaNetX MNXR97156

29. CDP-Diacylglycerol pyrophostatase (n-C14:1), EC 3.6.1.26
   CDP-1,2-ditetradec-7-enoylglycerol + H2O → CMP + 2 H+ + 1,2-ditetradec-7-enoyl-sn-glycerol 3-phosphate  (cytosol)
   Genes: k141_172_85
   MetaNetX MNXR96502

30. Phosphatidate phosphatase (n-C14:1)
   H2O + 1,2-ditetradec-7-enoyl-sn-glycerol 3-phosphate → 1,2-Diacyl-sn-glycerol (ditetradec-7-enoyl, n-C14:1) + Phosphate  (cytosol)
   Genes: k141_30_27
   MetaNetX MNXR102349

31. Diacylglycerol kinase (n-C14:1)
   1,2-Diacyl-sn-glycerol (ditetradec-7-enoyl, n-C14:1) + ATP → ADP + H+ + 1,2-ditetradec-7-enoyl-sn-glycerol 3-phosphate  (cytosol)
   Genes: k141_118_37
   MetaNetX MNXR97093

32. Phosphatidylglycerol synthase (n-C14:1)
   CDP-1,2-ditetradec-7-enoylglycerol + Glycerol 3-phosphate → CMP + H+ + Phosphatidylglycerophosphate (ditetradec-7-enoyl, n-C14:1)  (cytosol)
   Genes: k141_215_298
   MetaNetX MNXR102591

33. Phosphatidylglycerol phosphate phosphatase (n-C14:1)
   H2O + Phosphatidylglycerophosphate (ditetradec-7-enoyl, n-C14:1) → Phosphatidylglycerol (ditetradec-7-enoyl, n-C14:1) + Phosphate  (cytosol)
   Genes: k141_190_76 or k141_30_27
   MetaNetX MNXR102562

34. Phosphatidylserine syntase (n-C14:1)
   CDP-1,2-ditetradec-7-enoylglycerol + L-Serine → CMP + H+ + Phosphatidylserine (ditetradec-7-enoyl, n-C14:1)  (cytosol)
   Genes: k141_24_3
   MetaNetX MNXR103268

35. Phosphatidylserine decarboxylase (n-C14:1)
   H+ + Phosphatidylserine (ditetradec-7-enoyl, n-C14:1) → CO2 + Phosphatidylethanolamine (ditetradec-7-enoyl, n-C14:1)  (cytosol)
   Genes: k141_118_151
   MetaNetX MNXR103231

36. Acylphosphatase (C14:1)
   H2O + Tetradecanoyl-phosphate (n-C14:1) → 2 H+ + Phosphate + Tetradecenoate (n-C14:1)  (cytosol)
   Genes: k141_142_99
   MetaNetX MNXR95878

37. 2-acyl-glycerophospho-ethanolamine acyltransferase (n-C14:1)
   2-Acyl-sn-glycero-3-phosphoethanolamine (n-C14:1) + ATP + Tetradecenoate (n-C14:1) → AMP + Phosphatidylethanolamine (ditetradec-7-enoyl, n-C14:1) + Diphosphate  (cytosol)
   Genes: k141_141_164
   MetaNetX MNXR94759

38. 2-acyl-glycerophospho-glycerol acyltransferase (n-C14:1)
   2-Acyl-sn-glycero-3-phosphoglycerol (n-C14:1) + ATP + Tetradecenoate (n-C14:1) → AMP + Phosphatidylglycerol (ditetradec-7-enoyl, n-C14:1) + Diphosphate  (cytosol)
   Genes: k141_141_164
   MetaNetX MNXR94773

39. Acyl-(acyl carrier protein):phosphate acyltransferase (C16:1)
   H+ + Cis-hexadec-9-enoyl-[acyl-carrier protein] (n-C16:1) + Phosphate → Acyl carrier protein + Hexadecanoyl-phosphate (n-C16:1)  (cytosol)
   Genes: k141_128_6 or (k141_128_2 and k141_128_6)
   MetaNetX MNXR95399

40. Acyl-phosphate:glycerol-3-phosphate acyltransferase (C16:1)
   Glycerol 3-phosphate + Hexadecanoyl-phosphate (n-C16:1) → 1-hexadec-9-enoyl-sn-glycerol 3-phosphate + H+ + Phosphate  (cytosol)
   Genes: k141_195_49
   MetaNetX MNXR95873

41. 1-hexadec-7-enoyl-sn-glycerol 3-phosphate O-acyltransferase (n-C16:1), EC 2.3.1.51
   1-hexadec-9-enoyl-sn-glycerol 3-phosphate + Cis-hexadec-9-enoyl-[acyl-carrier protein] (n-C16:1) → Acyl carrier protein + 1,2-dihexadec-9-enoyl-sn-glycerol 3-phosphate  (cytosol)
   Genes: k141_195_12
   MetaNetX MNXR95564

42. CDP-diacylglycerol synthetase (n-C16:1), EC 2.7.7.41
   CTP + H+ + 1,2-dihexadec-9-enoyl-sn-glycerol 3-phosphate → CDP-1,2-dihexadec-9-enoylglycerol + Diphosphate  (cytosol)
   Genes: k141_193_198 or k141_30_98
   MetaNetX MNXR97159

43. CDP-Diacylglycerol pyrophostatase (n-C16:1), EC 3.6.1.26
   CDP-1,2-dihexadec-9-enoylglycerol + H2O → CMP + 2 H+ + 1,2-dihexadec-9-enoyl-sn-glycerol 3-phosphate  (cytosol)
   Genes: k141_172_85
   MetaNetX MNXR96505

44. Phosphatidate phosphatase (n-C16:1)
   H2O + 1,2-dihexadec-9-enoyl-sn-glycerol 3-phosphate → 1,2-Diacyl-sn-glycerol (dihexadec-9-enoyl, n-C16:1) + Phosphate  (cytosol)
   Genes: k141_30_27
   MetaNetX MNXR102353

45. Diacylglycerol kinase (n-C16:1)
   1,2-Diacyl-sn-glycerol (dihexadec-9-enoyl, n-C16:1) + ATP → ADP + H+ + 1,2-dihexadec-9-enoyl-sn-glycerol 3-phosphate  (cytosol)
   Genes: k141_118_37
   MetaNetX MNXR97097

46. Phosphatidylglycerol synthase (n-C16:1), EC 2.7.8.5
   CDP-1,2-dihexadec-9-enoylglycerol + Glycerol 3-phosphate → CMP + H+ + Phosphatidylglycerophosphate (dihexadec-9-enoyl, n-C16:1)  (cytosol)
   Genes: k141_215_298
   MetaNetX MNXR102594

47. Phosphatidylglycerol phosphate phosphatase (n-C16:1), EC 3.1.3.27
   H2O + Phosphatidylglycerophosphate (dihexadec-9-enoyl, n-C16:1) → Phosphatidylglycerol (dihexadec-9-enoyl, n-C16:1) + Phosphate  (cytosol)
   Genes: k141_190_76 or k141_30_27
   MetaNetX MNXR102565

48. Phosphatidylserine syntase (n-C16:1), EC 2.7.8.8
   CDP-1,2-dihexadec-9-enoylglycerol + L-Serine → CMP + H+ + Phosphatidylserine (dihexadec-9-enoyl, n-C16:1)  (cytosol)
   Genes: k141_24_3
   MetaNetX MNXR103270

49. Phosphatidylserine decarboxylase (n-C16:1), EC 4.1.1.65
   H+ + Phosphatidylserine (dihexadec-9-enoyl, n-C16:1) → CO2 + Phosphatidylethanolamine (dihexadec-9enoyl, n-C16:1)  (cytosol)
   Genes: k141_118_151
   MetaNetX MNXR103233

50. Acylphosphatase (C16:1)
   H2O + Hexadecanoyl-phosphate (n-C16:1) → 2 H+ + Hexadecenoate (n-C16:1) + Phosphate  (cytosol)
   Genes: k141_142_99
   MetaNetX MNXR95880

51. 2-acyl-glycerophospho-ethanolamine acyltransferase (n-C16:1)
   2-Acyl-sn-glycero-3-phosphoethanolamine (n-C16:1) + ATP + Hexadecenoate (n-C16:1) → AMP + Phosphatidylethanolamine (dihexadec-9enoyl, n-C16:1) + Diphosphate  (cytosol)
   Genes: k141_141_164
   MetaNetX MNXR94761

52. 2-acyl-glycerophospho-glycerol acyltransferase (n-C16:1)
   2-Acyl-sn-glycero-3-phosphoglycerol (n-C16:1) + ATP + Hexadecenoate (n-C16:1) → AMP + Phosphatidylglycerol (dihexadec-9-enoyl, n-C16:1) + Diphosphate  (cytosol)
   Genes: k141_141_164
   MetaNetX MNXR94775

53. Aldose reductase (acetol)
   Acetol cytosol + H+ + Nicotinamide adenine dinucleotide - reduced → (R)-Propane-1,2-diol + Nicotinamide adenine dinucleotide  (cytosol)
   Genes: k141_172_116
   MetaNetX MNXR95790

54. Glycerophosphodiester phosphodiesterase (Glycerophosphocholine), EC 3.1.4.2, 3.1.4.46
   Sn-Glycero-3-phosphocholine + H2O → Choline + Glycerol 3-phosphate + H+  (cytosol)
   Genes: k141_138_174 or k141_48_105
   Rhea 16061, 16062; KEGG R01030; MetaNetX MNXR100410

55. Glycerol-3-phosphate acyltransferase (C12:0), EC 2.3.1.15
   Dodecanoyl-ACP (n-C12:0ACP) + Glycerol 3-phosphate → 1-dodecanoyl-sn-glycerol 3-phosphate + Acyl carrier protein  (cytosol)
   Genes: k141_118_36 or k141_128_6 or (k141_118_36 and k141_128_2)
   MetaNetX MNXR99854

56. Glycerol-3-phosphate acyltransferase (C14:1), EC 2.3.1.15
   Glycerol 3-phosphate + Cis-tetradec-7-enoyl-[acyl-carrier protein] (n-C14:1) → 1-tetradec-7-enoyl-sn-glycerol 3-phosphate + Acyl carrier protein  (cytosol)
   Genes: k141_118_36 or (k141_118_36 and k141_128_2)
   MetaNetX MNXR99856

57. Glycerol-3-phosphate acyltransferase (C16:1), EC 2.3.1.15
   Glycerol 3-phosphate + Cis-hexadec-9-enoyl-[acyl-carrier protein] (n-C16:1) → 1-hexadec-9-enoyl-sn-glycerol 3-phosphate + Acyl carrier protein  (cytosol)
   Genes: k141_118_36 or k141_128_6 or (k141_118_36 and k141_128_2)
   MetaNetX MNXR99859

58. Glycerol 3 phosphate dehydrogenase  NAD, EC 1.1.1.8, 1.1.1.94
   Dihydroxyacetone phosphate + H+ + Nicotinamide adenine dinucleotide - reduced ⇌ Glycerol 3-phosphate + Nicotinamide adenine dinucleotide  (cytosol)
   Genes: k141_121_46
   Rhea 11092, 11093; KEGG R00842; MetaNetX MNXR99876

59. Glycerol 3 phosphate dehydrogenase  menaquinone 7
   Glycerol 3-phosphate + Menaquinone 7 → Dihydroxyacetone phosphate + Menaquinol 7  (cytosol)
   Genes: k141_48_131
   MetaNetX MNXR99879

60. Phosphatidylglycerol synthase (n-C14:0)
   CDP-1,2-ditetradecanoylglycerol + Glycerol 3-phosphate → CMP + H+ + Phosphatidylglycerophosphate (ditetradecanoyl, n-C14:0)  (cytosol)
   Genes: k141_215_298
   MetaNetX MNXR102590

61. Phosphatidylglycerol phosphate phosphatase (n-C14:0)
   H2O + Phosphatidylglycerophosphate (ditetradecanoyl, n-C14:0) → Phosphatidylglycerol (ditetradecanoyl, n-C14:0) + Phosphate  (cytosol)
   Genes: k141_190_76 or k141_30_27
   MetaNetX MNXR102561

62. Phosphatidylglycerol synthase (n-C16:0), EC 2.7.8.5
   CDP-1,2-dihexadecanoylglycerol + Glycerol 3-phosphate → CMP + H+ + Phosphatidylglycerophosphate (dihexadecanoyl, n-C16:0)  (cytosol)
   Genes: k141_215_298
   MetaNetX MNXR102592

63. Phosphatidylglycerol phosphate phosphatase (n-C16:0), EC 3.1.3.27
   H2O + Phosphatidylglycerophosphate (dihexadecanoyl, n-C16:0) → Phosphatidylglycerol (dihexadecanoyl, n-C16:0) + Phosphate  (cytosol)
   Genes: k141_190_76 or k141_30_27
   MetaNetX MNXR102563

64. Phosphatidylglycerol synthase (n-C18:0), EC 2.7.8.5
   CDP-1,2-dioctadecanoylglycerol + Glycerol 3-phosphate → CMP + H+ + Phosphatidylglycerophosphate (dioctadecanoyl, n-C18:0)  (cytosol)
   Genes: k141_215_298
   MetaNetX MNXR102595

65. Phosphatidylglycerol phosphate phosphatase (n-C18:0), EC 3.1.3.27
   H2O + Phosphatidylglycerophosphate (dioctadecanoyl, n-C18:0) → Phosphatidylglycerol (dioctadecanoyl, n-C18:0) + Phosphate  (cytosol)
   Genes: k141_190_76 or k141_30_27
   MetaNetX MNXR102566

66. Phosphatidylglycerol synthase (n-C18:1), EC 2.7.8.5
   CDP-1,2-dioctadec-11-enoylglycerol + Glycerol 3-phosphate → CMP + H+ + Phosphatidylglycerophosphate (dioctadec-11-enoyl, n-C18:1)  (cytosol)
   Genes: k141_215_298
   MetaNetX MNXR102596

67. Phosphatidylglycerol phosphate phosphatase (n-C18:1), EC 3.1.3.27
   H2O + Phosphatidylglycerophosphate (dioctadec-11-enoyl, n-C18:1) → Phosphatidylglycerol (dioctadec-11-enoyl, n-C18:1) + Phosphate  (cytosol)
   Genes: k141_190_76 or k141_30_27
   MetaNetX MNXR102567

68. Glycerophosphodiester phosphodiesterase (Glycerophosphocholine), EC 3.1.4.2, 3.1.4.46
   Sn-Glycero-3-phosphocholine + H2O → Choline + Glycerol 3-phosphate + H+  (periplasm)
   Genes: k141_138_174
   Rhea 16061, 16062; KEGG R01030; MetaNetX MNXR100410

69. Glycerophosphodiester phosphodiesterase (Glycerophosphoserine), EC 3.1.4.46
   Glycerophosphoserine + H2O → Glycerol 3-phosphate + H+ + L-Serine  (cytosol)
   Genes: k141_138_174 or k141_48_105
   Rhea 29875, 29876; MetaNetX MNXR100412

70. Glycerophosphodiester phosphodiesterase (Glycerophosphoserine), EC 3.1.4.46
   Glycerophosphoserine + H2O → Glycerol 3-phosphate + H+ + L-Serine  (periplasm)
   Genes: k141_138_174
   Rhea 29875, 29876; MetaNetX MNXR100412

71. Glycerophosphodiester phosphodiesterase (Glycerophosphoinositol), EC 3.1.4.44
   Sn-Glycero-3-phospho-1-inositol + H2O → Glycerol 3-phosphate + H+ + Myo-Inositol  (cytosol)
   Genes: k141_138_174 or k141_48_105
   Rhea 16501, 16502; KEGG R01193; MetaNetX MNXR100414

72. Glycerophosphodiester phosphodiesterase (Glycerophosphoinositol), EC 3.1.4.44
   Sn-Glycero-3-phospho-1-inositol + H2O → Glycerol 3-phosphate + H+ + Myo-Inositol  (periplasm)
   Genes: k141_138_174
   Rhea 16501, 16502; KEGG R01193; MetaNetX MNXR100414

73. Lysophospholipase L2 (2-acylglycerophosphotidate, n-C12:0), EC 3.1.1.5
   2-dodecanoyl-sn-glycerol 3-phosphate + H2O → Dodecanoate (n-C12:0) + Glycerol 3-phosphate + 2 H+  (cytosol)
   Genes: k141_179_24
   MetaNetX MNXR101162

74. Lysophospholipase L2 (2-acylglycerophosphotidate, n-C14:1), EC 3.1.1.5
   2-tetradec-7-enoyl-sn-glycerol 3-phosphate + H2O → Glycerol 3-phosphate + 2 H+ + Tetradecenoate (n-C14:1)  (cytosol)
   Genes: k141_179_24
   MetaNetX MNXR101164

75. Lysophospholipase L2 (2-acylglycerophosphotidate, n-C16:1)
   2-hexadec-9-enoyl-sn-glycerol 3-phosphate + H2O → Glycerol 3-phosphate + 2 H+ + Hexadecenoate (n-C16:1)  (cytosol)
   Genes: k141_179_24
   MetaNetX MNXR101166

76. Lysophospholipase L2 (2-acylglycerophosphoethanolamine, n-C12:0)
   2-Acyl-sn-glycero-3-phosphoethanolamine (n-C12:0) + H2O → Dodecanoate (n-C12:0) + Sn-Glycero-3-phosphoethanolamine + H+  (cytosol)
   Genes: k141_179_24
   MetaNetX MNXR101183

77. Glycerophosphodiester phosphodiesterase (Glycerophosphoethanolamine), EC 3.1.4.2, 3.1.4.46
   Sn-Glycero-3-phosphoethanolamine + H2O → Ethanolamine + Glycerol 3-phosphate + H+  (cytosol)
   Genes: k141_138_174 or k141_48_105
   Rhea 29319, 29320; KEGG R01470; MetaNetX MNXR100411

78. Lysophospholipase L2 (2-acylglycerophosphoethanolamine, n-C14:1)
   2-Acyl-sn-glycero-3-phosphoethanolamine (n-C14:1) + H2O → Sn-Glycero-3-phosphoethanolamine + H+ + Tetradecenoate (n-C14:1)  (cytosol)
   Genes: k141_179_24
   MetaNetX MNXR101185

79. Lysophospholipase L2 (2-acylglycerophosphoethanolamine, n-C16:1)
   2-Acyl-sn-glycero-3-phosphoethanolamine (n-C16:1) + H2O → Sn-Glycero-3-phosphoethanolamine + H+ + Hexadecenoate (n-C16:1)  (cytosol)
   Genes: k141_179_24
   MetaNetX MNXR101187

80. Lysophospholipase L2 (2-acylglycerophosphoglycerol, n-C12:0)
   2-Acyl-sn-glycero-3-phosphoglycerol (n-C12:0) + H2O → Dodecanoate (n-C12:0) + Glycerophosphoglycerol + H+  (cytosol)
   Genes: k141_179_24
   MetaNetX MNXR101190

81. Glycerophosphodiester phosphodiesterase (Glycerophosphoglycerol), EC 3.1.4.46
   Glycerophosphoglycerol + H2O → Glycerol 3-phosphate + Glycerol + H+  (cytosol)
   Genes: k141_138_174 or k141_48_105
   MetaNetX MNXR100413